One subsystem of GCF_022693475.1 (pascalaldo/bigg_models_data), a genome-scale metabolic model of an organism or community that the file does not name: 7 reactions and 17 genes.
The model file names no subsystems; reactions are grouped by the subsystem or pathway that their identifiers have in BiGG, VMH, KEGG or MetaCyc, so a group may be only a fragment of its pathway.

- ADP [cytosol] + 4 H+ [periplasm] + Phosphate [cytosol] ⇌ ATP [cytosol] + H2O [cytosol] + 3 H+ [cytosol]. ATP synthase (four protons for one ATP) (periplasm) (EC 3.6.3.14), encoded by CLOINNGCF_022693475_10700 or (CLOINNGCF_022693475_10695 and CLOINNGCF_022693475_10700).
- ATP [cytosol] + Calcium [extracellular space] + H2O [cytosol] → ADP [cytosol] + Calcium [cytosol] + H+ [cytosol] + Phosphate [cytosol]. Calcium transport via ABC system (EC 3.6.3.8), encoded by CLOINNGCF_022693475_06520 or CLOINNGCF_022693475_15735.
- 5 H+ + 3 Nicotinamide adenine dinucleotide - reduced + Nitrite → 2 H2O + 3 Nicotinamide adenine dinucleotide + Ammonium in the cytosol. Nitrite Reductase (NADH) (EC 1.7.1.15, 1.7.1.4), encoded by CLOINNGCF_022693475_17680 or CLOINNGCF_022693475_18470.
- 2 O2 + Ubiquinol-8 → 2 H+ + 2 Superoxide anion + Ubiquinone-8 in the cytosol. Quinol monooxygenase (Ubiquinol-8), no gene assigned.
- H+ + Nicotinamide adenine dinucleotide phosphate - reduced + Oxidized thioredoxin → Nicotinamide adenine dinucleotide phosphate + Reduced thioredoxin in the cytosol. Thioredoxin reductase (NADPH) (EC 1.6.4.5, 1.8.1.9), encoded by CLOINNGCF_022693475_00365 or CLOINNGCF_022693475_00370 or CLOINNGCF_022693475_03565 or CLOINNGCF_022693475_06185 or CLOINNGCF_022693475_06390 or CLOINNGCF_022693475_07015 or CLOINNGCF_022693475_15255 or CLOINNGCF_022693475_15260 or CLOINNGCF_022693475_17180.
- 2 H+ [cytosol] + Menaquinol 8 [cytosol] + 0.5 O2 [cytosol] → H2O [cytosol] + 2 H+ [periplasm] + Menaquinone 8 [cytosol]. Cytochrome oxidase bd (menaquinol-8: 2 protons) (periplasm), encoded by CLOINNGCF_022693475_10455.
- H+ + Menaquinone 8 + Nicotinamide adenine dinucleotide phosphate - reduced → Menaquinol 8 + Nicotinamide adenine dinucleotide phosphate in the cytosol. NADPH Quinone Reductase (Menaquinone-8), encoded by CLOINNGCF_022693475_02890.

Subsystem: Oxidative Phosphorylation